Nucleotide metabolism - Flavobacterium oreochromis
KEGG pathway foe01232
Organism: Flavobacterium oreochromis (Prokaryotes > Bacteria > Bacteroidota > Flavobacterium)
The steps and any description are KEGG's general ones. This genome's genes are matched to them by orthology.
Class: Pathway map

Deoxyribonucleotide biosynthesis, ADP/GDP/CDP/UDP => dATP/dGTP/dCTP/dUTP (module M00053, complete in this genome):
(1) ADP => dADP. dADP + Thioredoxin disulfide + H2O <=> Thioredoxin + ADP (R02017, EC 1.17.4.1). Catalysed by ribonucleoside-diphosphate reductase alpha chain: JJC03_03000; ribonucleoside-diphosphate reductase beta chain: JJC03_02995.
(2) dADP <=> dATP. ATP + dADP <=> ADP + dATP (R01137, EC 2.7.4.6). Catalysed by nucleoside-diphosphate kinase: JJC03_12235.
(3) New starting compound: GDP => dGDP. dGDP + Thioredoxin disulfide + H2O <=> GDP + Thioredoxin (R02019, EC 1.17.4.1). Catalysed by ribonucleoside-diphosphate reductase alpha chain: JJC03_03000; ribonucleoside-diphosphate reductase beta chain: JJC03_02995.
(4) dGDP <=> dGTP. ATP + dGDP <=> ADP + dGTP (R01857, EC 2.7.4.6). Catalysed by nucleoside-diphosphate kinase: JJC03_12235.
(5) New starting compound: CDP => dCDP. dCDP + Thioredoxin disulfide + H2O <=> Thioredoxin + CDP (R02024, EC 1.17.4.1). Catalysed by ribonucleoside-diphosphate reductase alpha chain: JJC03_03000; ribonucleoside-diphosphate reductase beta chain: JJC03_02995.
(6) dCDP <=> dCTP. ATP + dCDP <=> ADP + dCTP (R02326, EC 2.7.4.6). Catalysed by nucleoside-diphosphate kinase: JJC03_12235.
(7) New starting compound: UDP <=> dUDP. dUDP + Thioredoxin disulfide + H2O <=> Thioredoxin + UDP (R02018, EC 1.17.4.1). Catalysed by ribonucleoside-diphosphate reductase alpha chain: JJC03_03000; ribonucleoside-diphosphate reductase beta chain: JJC03_02995.
(8) dUDP <=> dUTP. ATP + dUDP <=> ADP + dUTP (R02331, EC 2.7.4.6). Catalysed by nucleoside-diphosphate kinase: JJC03_12235.

Guanine ribonucleotide biosynthesis, IMP => GDP,GTP (module M00050, complete in this genome):
(1) IMP => Xanthosine 5'-phosphate. IMP + NAD+ + H2O <=> Xanthosine 5'-phosphate + NADH + H+ (R01130, EC 1.1.1.205). Catalysed by IMP dehydrogenase: guaB (JJC03_14300).
(2) Xanthosine 5'-phosphate => GMP. ATP + Xanthosine 5'-phosphate + Ammonia <=> AMP + Diphosphate + GMP (R01230, EC 6.3.5.2). Catalysed by GMP synthase (glutamine-hydrolysing): guaA (JJC03_13790). Alternatively: ATP + Xanthosine 5'-phosphate + L-Glutamine + H2O <=> AMP + Diphosphate + GMP + L-Glutamate (R01231, EC 6.3.5.2). Catalysed by GMP synthase (glutamine-hydrolysing): guaA.
(3) GMP <=> GDP. ATP + GMP <=> ADP + GDP (R00332, EC 2.7.4.8). Catalysed by guanylate kinase: gmk (JJC03_06165).
(4) GDP <=> GTP. ATP + GDP <=> ADP + GTP (R00330, EC 2.7.4.6). Catalysed by nucleoside-diphosphate kinase: JJC03_12235.

Pyrimidine deoxyribonucleotide biosynthesis, UDP => dTTP (module M00938, partly present):
(1) UDP <=> dUDP. Reaction R02018 (JJC03_03000, JJC03_02995), as in step 7 of module M00053.
(2) dUDP <=> dUTP. Reaction R02331 (JJC03_12235), as in step 8 of module M00053.
(3) dUTP => dUMP. dUTP + H2O <=> dUMP + Diphosphate (R02100, EC 3.6.1.23). Catalysed by dUTP diphosphatase: dut (JJC03_04050).
(4) dUMP => dTMP. dUMP + 5,10-Methylenetetrahydrofolate <=> Dihydrofolate + dTMP (R02101, EC 2.1.1.45). Catalysed by thymidylate synthase: JJC03_02130.
(5) dTMP => dTDP. Reaction R02094. No gene is listed for this step.
(6) dTDP <=> dTTP. ATP + dTDP <=> ADP + dTTP (R02093, EC 2.7.4.6). Catalysed by nucleoside-diphosphate kinase: JJC03_12235.

Pyrimidine ribonucleotide biosynthesis, UMP => UDP/UTP,CDP/CTP (module M00052, partly present):
(1) UMP <=> UDP. Reaction R00158. No gene is listed for this step.
(2) UDP <=> UTP. ATP + UDP <=> ADP + UTP (R00156, EC 2.7.4.6). Catalysed by nucleoside-diphosphate kinase: JJC03_12235.
(3) UTP => CTP. ATP + UTP + Ammonia <=> ADP + Orthophosphate + CTP (R00571, EC 6.3.4.2). Catalysed by CTP synthase: JJC03_13815. Alternatively: ATP + UTP + L-Glutamine + H2O <=> ADP + Orthophosphate + CTP + L-Glutamate (R00573, EC 6.3.4.2). Catalysed by CTP synthase: JJC03_13815.
(4) CTP <=> CDP. ATP + CDP <=> ADP + CTP (R00570, EC 2.7.4.6). Catalysed by nucleoside-diphosphate kinase: JJC03_12235.

Adenine ribonucleotide biosynthesis, IMP => ADP,ATP (module M00049, partly present):
(1) IMP => N6-(1,2-Dicarboxyethyl)-AMP. GTP + IMP + L-Aspartate <=> GDP + Orthophosphate + N6-(1,2-Dicarboxyethyl)-AMP (R01135, EC 6.3.4.4). Catalysed by adenylosuccinate synthase: JJC03_01890.
(2) N6-(1,2-Dicarboxyethyl)-AMP => AMP. Reaction R01083. No gene is listed for this step.
(3) AMP <=> ADP. ATP + AMP <=> 2 ADP (R00127, EC 2.7.4.3). Catalysed by adenylate kinase: JJC03_01100.
(4) ADP <=> ATP. ATP + NDP <=> ADP + Nucleoside triphosphate (R00331, EC 2.7.4.6). Catalysed by nucleoside-diphosphate kinase: JJC03_12235.

Guanine ribonucleotide degradation, GMP => Urate (module M00959, partly present):
(1) GMP => Guanosine. GMP + H2O <=> Guanosine + Orthophosphate (R01227, EC 3.1.3.5). Catalysed by 5'/3'-nucleotidase: surE (JJC03_02360).
(2) Guanosine <=> Guanine. Guanosine + Orthophosphate <=> Guanine + alpha-D-Ribose 1-phosphate (R02147, EC 2.4.2.1). Catalysed by purine-nucleoside phosphorylase: JJC03_16175.
(3) Guanine => Xanthine. Reaction R01676. No gene is listed for this step.
(4) Xanthine => Urate. Reaction R02103 or R02107. No gene is listed for this step.

Further reactions:
- IMP => Inosine. IMP + H2O <=> Inosine + Orthophosphate (R01126, EC 3.1.3.5). Catalysed by 5'/3'-nucleotidase: surE.
- AMP => Adenosine. AMP + H2O <=> Adenosine + Orthophosphate (R00183, EC 3.1.3.5). Catalysed by 5'/3'-nucleotidase: surE.
- Inosine <=> Hypoxanthine. Inosine + Orthophosphate <=> Hypoxanthine + alpha-D-Ribose 1-phosphate (R01863, EC 2.4.2.1). Catalysed by purine-nucleoside phosphorylase: JJC03_16175.
- Adenine <=> AMP. AMP + Diphosphate <=> Adenine + 5-Phospho-alpha-D-ribose 1-diphosphate (R00190, EC 2.4.2.7). Catalysed by adenine phosphoribosyltransferase: JJC03_14130.
- Hypoxanthine => IMP. IMP + Diphosphate <=> Hypoxanthine + 5-Phospho-alpha-D-ribose 1-diphosphate (R01132, EC 2.4.2.8). Catalysed by hypoxanthine phosphoribosyltransferase: hpt (JJC03_01105).
- dGMP => Deoxyguanosine. dGMP + H2O <=> Deoxyguanosine + Orthophosphate (R01968, EC 3.1.3.5). Catalysed by 5'/3'-nucleotidase: surE.
- Deoxyguanosine <=> Guanine. Deoxyguanosine + Orthophosphate <=> Guanine + 2-Deoxy-D-ribose 1-phosphate (R01969, EC 2.4.2.1). Catalysed by purine-nucleoside phosphorylase: JJC03_16175.
- Guanine => GMP. GMP + Diphosphate <=> Guanine + 5-Phospho-alpha-D-ribose 1-diphosphate (R01229, EC 2.4.2.8). Catalysed by hypoxanthine phosphoribosyltransferase: hpt.
- dGMP <=> dGDP. ATP + dGMP <=> ADP + dGDP (R02090, EC 2.7.4.8). Catalysed by guanylate kinase: gmk.
- Uracil => UMP. UMP + Diphosphate <=> Uracil + 5-Phospho-alpha-D-ribose 1-diphosphate (R00966, EC 2.4.2.9). Catalysed by uracil phosphoribosyltransferase: upp (JJC03_05805); pyrimidine operon attenuation protein / uracil phosphoribosyltransferase: JJC03_00180, pyrR (JJC03_11305).
- UMP => Uridine. UMP + H2O <=> Uridine + Orthophosphate (R00963, EC 3.1.3.5). Catalysed by 5'/3'-nucleotidase: surE.
- Uridine => UMP. ATP + Uridine <=> ADP + UMP (R00964, EC 2.7.1.48). Catalysed by uridine kinase: udk (JJC03_12005).
- Uridine => UMP. GTP + Uridine <=> GDP + UMP (R00968, EC 2.7.1.48). Catalysed by uridine kinase: udk.
- Uridine <=> Uracil. Uridine + Orthophosphate <=> Uracil + alpha-D-Ribose 1-phosphate (R01876, EC 2.4.2.3). Catalysed by uridine phosphorylase: JJC03_14955.
- CMP => Cytidine. CMP + H2O <=> Cytidine + Orthophosphate (R00511, EC 3.1.3.5). Catalysed by 5'/3'-nucleotidase: surE.
- Cytidine => CMP. ATP + Cytidine <=> ADP + CMP (R00513, EC 2.7.1.48). Catalysed by uridine kinase: udk.
- CMP <=> CDP. ATP + CMP <=> ADP + CDP (R00512, EC 2.7.4.25). Catalysed by CMP/dCMP kinase: JJC03_11285.
- Cytidine => CMP. GTP + Cytidine <=> GDP + CMP (R00517, EC 2.7.1.48). Catalysed by uridine kinase: udk.
- Cytidine => Uridine. Cytidine + H2O <=> Uridine + Ammonia (R01878, EC 3.5.4.5). Catalysed by cytidine deaminase: cdd (JJC03_08105).
- dCMP => dUMP. dCMP + H2O <=> dUMP + Ammonia (R01663, EC 3.5.4.12). Catalysed by dCMP deaminase: JJC03_02970.
- dUMP => Deoxyuridine. dUMP + H2O <=> Deoxyuridine + Orthophosphate (R02102, EC 3.1.3.5). Catalysed by 5'/3'-nucleotidase: surE.
- Deoxyuridine => dUMP. ATP + Deoxyuridine <=> ADP + dUMP (R02099, EC 2.7.1.21). Catalysed by thymidine kinase: JJC03_15705.
- dCMP => Deoxycytidine. dCMP + H2O <=> Deoxycytidine + Orthophosphate (R01664, EC 3.1.3.5). Catalysed by 5'/3'-nucleotidase: surE.
- Deoxycytidine => dCMP. ATP + Deoxycytidine <=> ADP + dCMP (R01666, EC 2.7.1.74). Catalysed by deoxyadenosine/deoxycytidine kinase: JJC03_02115.
- dCMP <=> dCDP. ATP + dCMP <=> ADP + dCDP (R01665, EC 2.7.4.25). Catalysed by CMP/dCMP kinase: JJC03_11285.
- Deoxycytidine => Deoxyuridine. Deoxycytidine + H2O <=> Deoxyuridine + Ammonia (R02485, EC 3.5.4.5). Catalysed by cytidine deaminase: cdd.
- dTMP => Thymidine. dTMP + H2O <=> Thymidine + Orthophosphate (R01569, EC 3.1.3.5). Catalysed by 5'/3'-nucleotidase: surE.
- Thymidine => dTMP. ATP + Thymidine <=> ADP + dTMP (R01567, EC 2.7.1.21). Catalysed by thymidine kinase: JJC03_15705.
- Adenosine <=> Adenine. Adenosine + Orthophosphate <=> Adenine + alpha-D-Ribose 1-phosphate (R01561, EC 2.4.2.1). Catalysed by purine-nucleoside phosphorylase: JJC03_16175.
- Xanthine => Xanthosine 5'-phosphate. Xanthosine 5'-phosphate + Diphosphate <=> Xanthine + 5-Phospho-alpha-D-ribose 1-diphosphate (R02142, EC 2.4.2.8). Catalysed by hypoxanthine phosphoribosyltransferase: hpt.
- Xanthosine 5'-phosphate => Xanthosine. Xanthosine 5'-phosphate + H2O <=> Xanthosine + Orthophosphate (R02719, EC 3.1.3.5). Catalysed by 5'/3'-nucleotidase: surE.
- Xanthosine <=> Xanthine. Xanthosine + Orthophosphate <=> Xanthine + alpha-D-Ribose 1-phosphate (R02297, EC 2.4.2.1). Catalysed by purine-nucleoside phosphorylase: JJC03_16175.
- XTP => Xanthosine 5'-phosphate. XTP + H2O <=> Xanthosine 5'-phosphate + Diphosphate (R02720, EC 3.6.1.66). Catalysed by XTP/dITP diphosphohydrolase: JJC03_11145.
- dIDP <=> dITP. ATP + dIDP <=> ADP + dITP (R03530, EC 2.7.4.6). Catalysed by nucleoside-diphosphate kinase: JJC03_12235.
- dITP => 2'-Deoxyinosine 5'-phosphate. dITP + H2O <=> 2'-Deoxyinosine 5'-phosphate + Diphosphate (R03531, EC 3.6.1.66). Catalysed by XTP/dITP diphosphohydrolase: JJC03_11145.
- 2'-Deoxyinosine 5'-phosphate => Deoxyinosine. 2'-Deoxyinosine 5'-phosphate + H2O <=> Deoxyinosine + Orthophosphate (R12958, EC 3.1.3.5). Catalysed by 5'/3'-nucleotidase: surE.
- Deoxyinosine <=> Hypoxanthine. Deoxyinosine + Orthophosphate <=> Hypoxanthine + 2-Deoxy-D-ribose 1-phosphate (R02748, EC 2.4.2.1). Catalysed by purine-nucleoside phosphorylase: JJC03_16175.
- IDP <=> ITP. ATP + IDP <=> ADP + ITP (R00722, EC 2.7.4.6). Catalysed by nucleoside-diphosphate kinase: JJC03_12235.
- dAMP <=> dADP. ATP + dAMP <=> ADP + dADP (R01547, EC 2.7.4.3). Catalysed by adenylate kinase: JJC03_01100.
- dAMP => Deoxyadenosine. dAMP + H2O <=> Deoxyadenosine + Orthophosphate (R02088, EC 3.1.3.5). Catalysed by 5'/3'-nucleotidase: surE.
- Deoxyadenosine => dAMP. ATP + Deoxyadenosine <=> ADP + dAMP (R02089, EC 2.7.1.76). Catalysed by deoxyadenosine/deoxycytidine kinase: JJC03_02115.
- Deoxyadenosine <=> Adenine. Deoxyadenosine + Orthophosphate <=> Adenine + 2-Deoxy-D-ribose 1-phosphate (R02557, EC 2.4.2.1). Catalysed by purine-nucleoside phosphorylase: JJC03_16175.

Modules complete in this genome:
- Guanine ribonucleotide biosynthesis, IMP => GDP,GTP (M00050)
- Deoxyribonucleotide biosynthesis, ADP/GDP/CDP/UDP => dATP/dGTP/dCTP/dUTP (M00053)
